Unassigned in an organism or community that the file does not name
Subsystem of iUMNK88_1353 (pascalaldo/bigg_models_data), a genome-scale metabolic model of an organism or community that the file does not name. It holds 28 reactions and 34 genes.

1. aconitate isomerase (spontaneous) (ACONIs), EC 5.3.3.7
   trans-Aconitate ⇌ cis-Aconitate  (cytosol)
   Genes: none (spontaneous)

2. Trans-aconitate methyltransferase (ACONMT), EC 2.1.1.144
   S-Adenosyl-L-methionine + trans-Aconitate → S-Adenosyl-L-homocysteine + E-3-carboxy-2-pentenedioate 6-methyl ester  (cytosol)
   Genes: UMNK88_1938

3. apolipoprotein N-acyltransferase (phosphatidylethanolamine, periplasm) (ALPATE160pp)
   applipoprotein + phosphatidylethanolamine (dihexadecanoyl, n-C16:0) → lipoprotein + 2-Acyl-sn-glycero-3-phosphoethanolamine (n-C16:0)  (periplasm)
   Genes: UMNK88_695 and UMNK88_2140

4. apolipoprotein N-acyltransferase (phosphatidylglycerol, periplasm) (ALPATG160pp)
   applipoprotein + Phosphatidylglycerol (dihexadecanoyl, n-C16:0) → lipoprotein + 2-Acyl-sn-glycero-3-phosphoglycerol (n-C16:0)  (periplasm)
   Genes: UMNK88_695 and UMNK88_2140

5. ATP maintenance requirement (ATPM), EC 3.6.1.15, 3.6.1.3, 3.6.1.5
   ATP + H2O → ADP + H+ + Phosphate  (cytosol)

6. catalase (CAT), EC 1.11.1.21, 1.11.1.6
   2 Hydrogen peroxide → 2 H2O + O2  (cytosol)
   Genes: UMNK88_2196 or UMNK88_4781 Closed in the default model.

7. Carbamate kinase (CBMKr), EC 2.7.2.2
   CO2 + ATP + Ammonium ⇌ Carbamoyl phosphate + 2 H+ + ADP  (cytosol)
   Genes: UMNK88_571 or UMNK88_370 or UMNK88_3566

8. choline dehydrogenase (CHOLD), EC 1.1.1, 1.1.1.1
   Choline + NAD+ → NADH + Betaine aldehyde + H+  (cytosol)
   Genes: UMNK88_358

9. betaine-aldehyde dehydrogenase (BETALDHx), EC 1.2.1.8
   Betaine aldehyde + H2O + NAD+ → NADH + Glycine betaine + 2 H+  (cytosol)
   Genes: UMNK88_359

10. betaine-aldehyde dehydrogenase (BETALDHy), EC 1.2.1.8
   H2O + Betaine aldehyde + NADP+ → Glycine betaine + NADPH + 2 H+  (cytosol)
   Genes: UMNK88_359

11. Cyanide sulfurtransferase (CYANST), EC 2.8.1.1
   Hydrogen cyanide + Thiosulfate → H+ + Sulfite + Thiocyanate  (cytosol)
   Genes: UMNK88_4192

12. DsbA protein reoxidation reaction (aerobic) (DSBAO1)
   periplasmic protein disulfide isomerase I (reduced) [periplasm] + Ubiquinone-8 [cytosol] → Ubiquinol-8 [cytosol] + periplasmic protein disulfide isomerase I (oxidized) [periplasm]
   Genes: UMNK88_4689 and UMNK88_1498

13. DsbA protein reoxidation reaction (anaerobic) (DSBAO2)
   periplasmic protein disulfide isomerase I (reduced) [periplasm] + Menaquinone 8 [cytosol] → periplasmic protein disulfide isomerase I (oxidized) [periplasm] + Menaquinol 8 [cytosol]
   Genes: UMNK88_4689 and UMNK88_1498

14. DsbC:glutathione thiotransferase (DSBCGT)
   2 Reduced glutathione + protein disulfide isomerase II (oxidized) → protein disulfide isomerase II (reduced) + Oxidized glutathione  (periplasm)
   Genes: UMNK88_3586

15. DsbD reductase (DSBDR)
   fused thiol:disulfide interchange protein (oxidized) + Reduced thioredoxin → Oxidized thioredoxin + fused thiol:disulfide interchange protein (reduced)  (cytosol)
   Genes: (UMNK88_5074 and UMNK88_3235) or (UMNK88_5074 and UMNK88_4590)

16. DsbG:glutathione thiotransferase (DSBGGT)
   2 Reduced glutathione + periplasmic disulfide isomerase/thiol-disulphide oxidase (oxidized) → Oxidized glutathione + periplasmic disulfide isomerase/thiol-disulphide oxidase (reduced)  (periplasm)
   Genes: UMNK88_639

17. flavodoxin reductase (NADPH) (FLDR2)
   2 flavodoxin semi oxidized + NADPH → 2 Flavodoxin reduced + NADP+ + H+  (cytosol)
   Genes: (UMNK88_721 and UMNK88_4761) or (UMNK88_3588 and UMNK88_4761)

18. glutaredoxin reductase (GRXR), EC 1.8.4.2
   glutaredoxin (oxidized) + 2 Reduced glutathione → glutaredoxin (reduced) + Oxidized glutathione  (cytosol)
   Genes: UMNK88_1331 or UMNK88_4397 or UMNK88_2114 or UMNK88_942

19. glutathione peridoxase (GTHPi), EC 1.11.1.9
   Hydrogen peroxide + 2 Reduced glutathione → Oxidized glutathione + 2 H2O  (cytosol)
   Genes: UMNK88_2173

20. HCO3 equilibration reaction (HCO3E), EC 4.2.1.1
   CO2 + H2O ⇌ H+ + Bicarbonate  (cytosol)
   Genes: UMNK88_125 or UMNK88_388

21. oxamate transcarbamoylase (OXAMTC), EC 2.1.3.5
   Oxalureate + Phosphate → Carbamoyl phosphate + Oxamate  (cytosol)

22. Phosphonate hydrogenase (periplasm) (PPTHpp)
   Phosphonate + H2O → Phosphate + H2  (periplasm)
   Genes: UMNK88_432

23. Selenophosphate synthase (SELNPS), EC 2.7.9.3
   ATP + Selenide + H2O → AMP + Selenophosphate + Phosphate  (cytosol)
   Genes: UMNK88_2229

24. superoxide dismutase (SPODM), EC 1.15.1.1
   2 Superoxide anion + 2 H+ → Hydrogen peroxide + O2  (cytosol)
   Genes: UMNK88_4745 or UMNK88_2117 Closed in the default model.

25. superoxide dismutase (SPODMpp), EC 1.15.1.1
   2 H+ + 2 Superoxide anion → O2 + Hydrogen peroxide  (periplasm)
   Genes: UMNK88_2106 Closed in the default model.

26. hydrogen peroxide reductase (thioredoxin) (THIORDXi), EC 1.11.1.15, 1.11.1.16
   Hydrogen peroxide + Reduced thioredoxin → Oxidized thioredoxin + 2 H2O  (cytosol)
   Genes: (UMNK88_3075 and UMNK88_4590) or (UMNK88_3075 and UMNK88_3235) or UMNK88_2173

27. uricase (URIC), EC 1.7.3.3
   Urate + O2 + 2 H2O → Hydrogen peroxide + CO2 + Allantoin  (cytosol)

28. flavodoxin reductase NADPH (FLDR), EC 1.19.1.1, 1.19.1.
   flavodoxin-oxidized + NADPH + H+ → NADP+ + flavodoxin-reduced  (cytosol)
   Genes: (UMNK88_721 and UMNK88_4761) or (UMNK88_3588 and UMNK88_4761)

Genes: UMNK88_1938, UMNK88_695, UMNK88_2140, UMNK88_359, UMNK88_2196, UMNK88_4781, UMNK88_571, UMNK88_370, UMNK88_3566, UMNK88_358, UMNK88_4192, UMNK88_4689, UMNK88_1498, UMNK88_3586, UMNK88_5074, UMNK88_3235, UMNK88_4590, UMNK88_639, UMNK88_721, UMNK88_4761, UMNK88_3588, UMNK88_1331, UMNK88_4397, UMNK88_2114, UMNK88_942, UMNK88_2173, UMNK88_125, UMNK88_388, UMNK88_432, UMNK88_2229, UMNK88_4745, UMNK88_2117, UMNK88_2106, UMNK88_3075